A KEGG organism pathway
Organism: Cupriavidus sp. DF5525 (Prokaryotes > Bacteria > Betaproteobacteria > Cupriavidus)
Projected from a reference pathway through KEGG orthologs, so not all of it need apply to this organism.
Only part of this genome's gene assignments is listed here.

Reaction sequence 1 (genes listed for only part of it):
Step 1: L-Aspartate => 4-Phospho-L-aspartate. Reaction R00480.
Step 2: 4-Phospho-L-aspartate => L-Aspartate 4-semialdehyde. L-Aspartate 4-semialdehyde + Orthophosphate + NADP+ <=> 4-Phospho-L-aspartate + NADPH + H+ (R02291, EC 1.2.1.11). Catalysed by aspartate-semialdehyde dehydrogenase: asd (ABNX08_015465).
Step 3: L-Aspartate 4-semialdehyde => (2S,4S)-4-Hydroxy-2,3,4,5-tetrahydrodipicolinate. Reaction R10147.
Step 4: (2S,4S)-4-Hydroxy-2,3,4,5-tetrahydrodipicolinate => 2,3,4,5-Tetrahydrodipicolinate. 2,3,4,5-Tetrahydrodipicolinate + NAD+ + H2O <=> (2S,4S)-4-Hydroxy-2,3,4,5-tetrahydrodipicolinate + NADH + H+ (R04198, EC 1.17.1.8). Catalysed by 4-hydroxy-tetrahydrodipicolinate reductase: dapB (ABNX08_018265), dapB (ABNX08_019240). Alternatively: 2,3,4,5-Tetrahydrodipicolinate + NADP+ + H2O <=> (2S,4S)-4-Hydroxy-2,3,4,5-tetrahydrodipicolinate + NADPH + H+ (R04199, EC 1.17.1.8). Catalysed by 4-hydroxy-tetrahydrodipicolinate reductase: dapB.
Step 5: 2,3,4,5-Tetrahydrodipicolinate => N-Succinyl-2-L-amino-6-oxoheptanedioate. Succinyl-CoA + 2,3,4,5-Tetrahydrodipicolinate + H2O <=> CoA + N-Succinyl-2-L-amino-6-oxoheptanedioate (R04365, EC 2.3.1.117). Catalysed by 2,3,4,5-tetrahydropyridine-2,6-dicarboxylate N-succinyltransferase: dapD (ABNX08_011460).
Step 6: N-Succinyl-2-L-amino-6-oxoheptanedioate => N-Succinyl-LL-2,6-diaminoheptanedioate. N-Succinyl-LL-2,6-diaminoheptanedioate + 2-Oxoglutarate <=> N-Succinyl-2-L-amino-6-oxoheptanedioate + L-Glutamate (R04475, EC 2.6.1.17). Catalysed by acetylornithine/N-succinyldiaminopimelate aminotransferase: ABNX08_017680.
Step 7: N-Succinyl-LL-2,6-diaminoheptanedioate => LL-2,6-Diaminoheptanedioate. Reaction R02734.
Step 8: LL-2,6-Diaminoheptanedioate <=> meso-2,6-Diaminoheptanedioate (R02735, EC 5.1.1.7). Catalysed by diaminopimelate epimerase: dapF (ABNX08_000915).
Step 9: meso-2,6-Diaminoheptanedioate => L-Lysine. Reaction R00451.

Reaction sequence 2 (genes listed for only part of it):
Step 1: D-Fructose 6-phosphate + D-Glyceraldehyde 3-phosphate <=> D-Erythrose 4-phosphate + D-Xylulose 5-phosphate (R01067, EC 2.2.1.1). Catalysed by transketolase: tkt (ABNX08_018305).
Step 2: D-Erythrose 4-phosphate + D-Fructose 6-phosphate <=> Sedoheptulose 7-phosphate + D-Glyceraldehyde 3-phosphate. Reaction R08575.
Step 3: Sedoheptulose 7-phosphate + D-Glyceraldehyde 3-phosphate <=> D-Ribose 5-phosphate + D-Xylulose 5-phosphate (R01641, EC 2.2.1.1). Catalysed by transketolase: tkt.
Step 4: D-Xylulose 5-phosphate <=> D-Ribulose 5-phosphate. Reaction R01529.
Step 5: D-Ribulose 5-phosphate <=> D-Ribose 5-phosphate. D-Ribose 5-phosphate <=> D-Ribulose 5-phosphate (R01056, EC 5.3.1.6). Catalysed by ribose 5-phosphate isomerase A: rpiA (ABNX08_014180).

Reaction sequence 3:
Step 1: Carbamoyl phosphate + L-Ornithine => L-Citrulline. Carbamoyl phosphate + L-Ornithine <=> Orthophosphate + L-Citrulline (R01398, EC 2.1.3.3). Catalysed by ornithine carbamoyltransferase: argF (ABNX08_017875).
Step 2: L-Citrulline + L-Aspartate => N-(L-Arginino)succinate. ATP + L-Citrulline + L-Aspartate <=> AMP + Diphosphate + N-(L-Arginino)succinate (R01954, EC 6.3.4.5). Catalysed by argininosuccinate synthase: argG (ABNX08_032020).
Step 3: N-(L-Arginino)succinate => L-Arginine + Fumarate. N-(L-Arginino)succinate <=> Fumarate + L-Arginine (R01086, EC 4.3.2.1). Catalysed by argininosuccinate lyase: argH (ABNX08_017230), argH (ABNX08_037520).

Reaction sequence 4 (genes listed for only part of it):
Step 1: Oxaloacetate + Acetyl-CoA => Citrate. Citrate + CoA <=> Acetyl-CoA + H2O + Oxaloacetate (R00351, EC 2.3.3.5). Catalysed by 2-methylcitrate synthase: prpC (ABNX08_010910), prpC (ABNX08_015565).
Step 2: Citrate => Isocitrate. Citrate <=> cis-Aconitate + H2O (R01325, EC 4.2.1.3). Catalysed by aconitate hydratase 2 / 2-methylisocitrate dehydratase: acnB (ABNX08_022280). Then: Isocitrate <=> cis-Aconitate + H2O (R01900, EC 4.2.1.3). Catalysed by aconitate hydratase 2 / 2-methylisocitrate dehydratase: acnB. Alternatively: Citrate <=> Isocitrate (R01324, EC 4.2.1.3). Catalysed by aconitate hydratase 2 / 2-methylisocitrate dehydratase: acnB.
Step 3: Isocitrate => 2-Oxoglutarate. Reaction R01899 then R00268 or R00267 or R00709.

Reaction sequence 5 (genes listed for only part of it):
Step 1: L-Glutamate => N-Acetyl-L-glutamate. Acetyl-CoA + L-Glutamate <=> CoA + N-Acetyl-L-glutamate (R00259, EC 2.3.1.1). Catalysed by amino-acid N-acetyltransferase: argA (ABNX08_014170).
Step 2: N-Acetyl-L-glutamate => N-Acetyl-L-glutamate 5-phosphate. ATP + N-Acetyl-L-glutamate <=> ADP + N-Acetyl-L-glutamate 5-phosphate (R02649, EC 2.7.2.8). Catalysed by acetylglutamate kinase: argB (ABNX08_000820).
Step 3: N-Acetyl-L-glutamate 5-phosphate => N-Acetyl-L-glutamate 5-semialdehyde. N-Acetyl-L-glutamate 5-semialdehyde + Orthophosphate + NADP+ <=> N-Acetyl-L-glutamate 5-phosphate + NADPH + H+ (R03443, EC 1.2.1.38). Catalysed by N-acetyl-gamma-glutamyl-phosphate reductase: argC (ABNX08_000880), argC (ABNX08_036540).
Step 4: N-Acetyl-L-glutamate 5-semialdehyde => N-Acetylornithine. N-Acetylornithine + 2-Oxoglutarate <=> N-Acetyl-L-glutamate 5-semialdehyde + L-Glutamate (R02283, EC 2.6.1.11). Catalysed by acetylornithine/N-succinyldiaminopimelate aminotransferase: ABNX08_017680.
Step 5: N-Acetylornithine + Carbamoyl phosphate => N-Acetyl-L-citrulline. Reaction R07245.
Step 6: N-Acetyl-L-citrulline => L-Citrulline. Reaction R09107.
Step 7: L-Citrulline + L-Aspartate => N-(L-Arginino)succinate. Reaction R01954 (argG), as in step 2 of reaction sequence 3.
Step 8: N-(L-Arginino)succinate => L-Arginine + Fumarate. Reaction R01086 (argH), as in step 3 of reaction sequence 3.

Reaction sequence 6 (genes listed for only part of it):
Step 1: 3-Phospho-D-glycerate <=> 3-Phosphonooxypyruvate. Reaction R01513.
Step 2: 3-Phosphonooxypyruvate <=> O-Phospho-L-serine. O-Phospho-L-serine + 2-Oxoglutarate <=> 3-Phosphonooxypyruvate + L-Glutamate (R04173, EC 2.6.1.52). Catalysed by phosphoserine aminotransferase: serC (ABNX08_004020).
Step 3: O-Phospho-L-serine => L-Serine. O-Phospho-L-serine + H2O <=> L-Serine + Orthophosphate (R00582, EC 3.1.3.3). Catalysed by phosphoserine phosphatase: serB (ABNX08_007255).

Further reactions:
- Pyruvate => (S)-2-Acetolactate. (S)-2-Acetolactate + CO2 <=> 2 Pyruvate (R00226, EC 2.2.1.6). Catalysed by acetolactate synthase I/III small subunit: ilvN (ABNX08_004905).
- 2-Oxobutanoate => (S)-2-Aceto-2-hydroxybutanoate. Pyruvate + 2-Oxobutanoate <=> (S)-2-Aceto-2-hydroxybutanoate + CO2 (R08648, EC 2.2.1.6). Catalysed by acetolactate synthase I/III small subunit: ilvN.
- L-Homocysteine => L-Methionine. 5-Methyltetrahydropteroyltri-L-glutamate + L-Homocysteine <=> Tetrahydropteroyltri-L-glutamate + L-Methionine (R04405, EC 2.1.1.14). Catalysed by 5-methyltetrahydropteroyltriglutamate--homocysteine methyltransferase: metE (ABNX08_027940).
- 2-Dehydro-3-deoxy-D-arabino-heptonate 7-phosphate => 3-Dehydroquinate. 2-Dehydro-3-deoxy-D-arabino-heptonate 7-phosphate <=> 3-Dehydroquinate + Orthophosphate (R03083, EC 4.2.3.4). Catalysed by 3-dehydroquinate synthase: aroB (ABNX08_019540).
- 3-Dehydroquinate => 3-Dehydroshikimate. 3-Dehydroquinate <=> 3-Dehydroshikimate + H2O (R03084, EC 4.2.1.10). Catalysed by 3-dehydroquinate dehydratase II: aroQ (ABNX08_018420), aroQ (ABNX08_029175).
- Glycerone phosphate <=> D-Glyceraldehyde 3-phosphate. D-Glyceraldehyde 3-phosphate <=> Glycerone phosphate (R01015, EC 5.3.1.1). Catalysed by triosephosphate isomerase (TIM): tpiA (ABNX08_004960).
- D-Glyceraldehyde 3-phosphate <=> 3-Phospho-D-glyceroyl phosphate. D-Glyceraldehyde 3-phosphate + Orthophosphate + NAD+ <=> 3-Phospho-D-glyceroyl phosphate + NADH + H+ (R01061, EC 1.2.1.12). Catalysed by glyceraldehyde 3-phosphate dehydrogenase (phosphorylating): gap (ABNX08_018300), gap (ABNX08_026500).
- 3-Phospho-D-glycerate <=> 2-Phospho-D-glycerate. 2-Phospho-D-glycerate <=> 3-Phospho-D-glycerate (R01518, EC 5.4.2.11). Catalysed by 2,3-bisphosphoglycerate-dependent phosphoglycerate mutase: gpmA (ABNX08_001530).
- Chorismate => Anthranilate. Chorismate + Ammonia <=> Anthranilate + Pyruvate + H2O (R00985, EC 4.1.3.27). Catalysed by anthranilate synthase component I: trpE (ABNX08_019090).
- Chorismate => Anthranilate. Chorismate + L-Glutamine <=> Anthranilate + Pyruvate + L-Glutamate (R00986, EC 4.1.3.27). Catalysed by anthranilate synthase component I: trpE.
- L-Glutamate => L-Glutamyl 5-phosphate. ATP + L-Glutamate <=> ADP + L-Glutamyl 5-phosphate (R00239, EC 2.7.2.11). Catalysed by glutamate 5-kinase: proB (ABNX08_018730).
- (R)-2-Methylmalate => 2-Methylmaleate. (R)-2-Methylmalate <=> 2-Methylmaleate + H2O (R03896, EC 4.2.1.35). Catalysed by 3-isopropylmalate/(R)-2-methylmalate dehydratase small subunit: leuD (ABNX08_015480), leuD (ABNX08_021820).
- 2-Methylmaleate => D-erythro-3-Methylmalate. 2-Methylmaleate + H2O <=> D-erythro-3-Methylmalate (R03898, EC 4.2.1.35). Catalysed by 3-isopropylmalate/(R)-2-methylmalate dehydratase small subunit: leuD.
- Phenylpyruvate => L-Phenylalanine. L-Phenylalanine + 2-Oxoglutarate <=> Phenylpyruvate + L-Glutamate (R00694, EC 2.6.1.9). Catalysed by histidinol-phosphate aminotransferase: hisC (ABNX08_004030), hisC (ABNX08_019445).
- 3-(4-Hydroxyphenyl)pyruvate => L-Tyrosine. L-Tyrosine + 2-Oxoglutarate <=> 3-(4-Hydroxyphenyl)pyruvate + L-Glutamate (R00734, EC 2.6.1.9). Catalysed by histidinol-phosphate aminotransferase: hisC.
- L-Serine => O-Acetyl-L-serine. L-Serine + Acetyl-CoA <=> O-Acetyl-L-serine + CoA (R00586, EC 2.3.1.30). Catalysed by serine O-acetyltransferase: cysE (ABNX08_005790).
- 3-(Imidazol-4-yl)-2-oxopropyl phosphate => L-Histidinol phosphate. L-Histidinol phosphate + 2-Oxoglutarate <=> 3-(Imidazol-4-yl)-2-oxopropyl phosphate + L-Glutamate (R03243, EC 2.6.1.9). Catalysed by histidinol-phosphate aminotransferase: hisC.
- L-Histidinol phosphate => L-Histidinol. L-Histidinol phosphate + H2O <=> L-Histidinol + Orthophosphate (R03013, EC 3.1.3.15). Catalysed by histidinol-phosphatase: hisN (ABNX08_021715).
- Pyruvate => Oxaloacetate. ATP + Pyruvate + HCO3- <=> ADP + Orthophosphate + Oxaloacetate (R00344, EC 6.4.1.1). Catalysed by pyruvate carboxylase: ABNX08_028715.
- alpha-Isopropylmalate => (2R,3S)-3-Isopropylmalate. (2R,3S)-3-Isopropylmalate <=> alpha-Isopropylmalate (R10170, EC 4.2.1.33). Catalysed by 3-isopropylmalate/(R)-2-methylmalate dehydratase small subunit: leuD.
- L-Glutamate => L-Glutamine. ATP + L-Glutamate + Ammonia <=> ADP + Orthophosphate + L-Glutamine (R00253, EC 6.3.1.2). Catalysed by glutamine synthetase: glnA (ABNX08_012275).
- O-Acetyl-L-serine => S-Sulfo-L-cysteine. O-Acetyl-L-serine + Thiosulfate <=> S-Sulfo-L-cysteine + Acetate (R03132, EC 2.5.1.144). Catalysed by S-sulfo-L-cysteine synthase (O-acetyl-L-serine-dependent): cysM (ABNX08_004100).
- L-Histidinol => L-Histidine. L-Histidinol + 2 NAD+ + H2O <=> L-Histidine + 2 NADH + 2 H+ (R01158, EC 1.1.1.23). Catalysed by histidinol dehydrogenase: hisD (ABNX08_019450).

Name of this pathway: Biosynthesis of amino acids - Cupriavidus sp. DF5525
KEGG pathway cupd01230
Class: Pathway map

Modules complete in this genome:
- Histidine biosynthesis, PRPP => histidine (M00026)
- Citrate cycle, first carbon oxidation, oxaloacetate => 2-oxoglutarate (M00010)
- Pentose phosphate pathway, non-oxidative phase, fructose-6P => ribose-5P (M00007)
- Lysine biosynthesis, succinyl-DAP pathway, aspartate => lysine (M00016)
- Isoleucine biosynthesis, threonine => 2-oxobutanoate => isoleucine (M00570)
- Arginine biosynthesis, ornithine => arginine (M00844)
